One subsystem of SRR9219922.asm1 (Gibbons-Lab/2021_microbiome_course_data), a genome-scale metabolic model of an organism or community that the file does not name: 12 reactions and 12 genes.
The model file names no subsystems; reactions are grouped by the subsystem or pathway that their identifiers have in BiGG, VMH, KEGG or MetaCyc, so a group may be only a fragment of its pathway.

1. 6PHBG_2
   Cellobiose 6 phosphate C12H21O14P + H2O → D-Glucose 6-phosphate + D-Glucose + 2 H+  (cytosol)
   Genes: k141_28_15

2. Maltose 6  phosphate glucosidase, EC 3.2.1.122
   H2O + Maltose 6'-phosphate ⇌ D-Glucose 6-phosphate + D-Glucose  (cytosol)
   Genes: k141_28_15

3. Beta-glucosidase, EC 3.2.1.21, 3.2.1.74
   Cellobiose + H2O ⇌ 2 D-Glucose  (cytosol)
   Genes: k141_116_2 or k141_371_15

4. FFSD_2
   H2O + Sucrose 6-phosphate → Beta-D-fructose + D-Glucose 6-phosphate  (cytosol)
   Genes: k141_208_44

5. Glycogen synthase  ADPGlc   4 units
   4 ADPglucose → 4 ADP + Glycogen 4 units linear glucan + 4 H+  (cytosol)
   Genes: k141_50_37

6. 1 4 alpha glucan branching enzyme  glyg4n   bglyg4n
   Glycogen 4 units linear glucan → Branching glycogen 4 units  (cytosol)
   Genes: k141_95_11

7. Glycogen debranching enzyme  bglyg4n   glyg4n
   Branching glycogen 4 units → Glycogen 4 units linear glucan  (cytosol)
   Genes: k141_275_30

8. Isoamylase
   Branching glycogen 4 units + H2O → Maltotetraose  (cytosol)
   Genes: k141_275_30

9. RXN-12960
   ATP + Maltose ⇌ ADP + H+ + Alpha-maltose 1-phosphate  (cytosol)
   Genes: k141_71_2

10. Maltosyltransferase  4 units specific
   2 Alpha-maltose 1-phosphate → Glycogen 4 units linear glucan + 2 Phosphate  (cytosol)

11. Alpha glucosidase, EC 3.2.1.20
   H2O + Maltose → 2 D-Glucose  (cytosol)
   Genes: k141_242_58 or k141_304_5 or k141_71_5

12. MNXR86162
   Maltose + Phosphate → H2O + Maltose 6'-phosphate  (cytosol)
   Genes: k141_331_48

Genes: k141_28_15, k141_116_2, k141_371_15, k141_208_44, k141_95_11, k141_50_37, k141_275_30, k141_71_2, k141_242_58, k141_304_5, k141_71_5, k141_331_48

Subsystem: Starch and sucrose metabolism